beta-Alanine metabolism in Mycolicibacterium neoaurum VKM Ac-1815D
Subsystem of KBase model GCF_000317305.3, a genome-scale metabolic model of Mycolicibacterium neoaurum VKM Ac-1815D. It holds 6 reactions and 40 genes.
The model file names no subsystems; reactions are grouped by the subsystem or pathway that their identifiers have in BiGG, VMH, KEGG or MetaCyc, so a group may be only a fragment of its pathway.

1. 3-Oxopropanoate:NAD+ oxidoreductase (decarboxylating, CoA-acetylating), EC 1.2.1.18, 1.2.1.27
   NAD + CoA + 3-Oxopropanoate ⇌ NADH + CO2 + Acetyl-CoA  (cytosol)
   Genes: (D174_RS00895 and D174_RS08915) or D174_RS06850

2. L-Alanine:3-oxopropanoate aminotransferase, EC 2.6.1.18
   L-Alanine + 3-Oxopropanoate ⇌ Pyruvate + beta-Alanine  (cytosol)
   Genes: D174_RS07755

3. 3-aminopropanal:NAD+ oxidoreductase, EC 1.2.1.-, 1.2.1.19, 1.2.1.3
   NADH + 2 H+ + beta-Alanine ⇌ H2O + NAD + 3-Aminopropanal  (cytosol)
   Genes: D174_RS16060 and D174_RS04755 and D174_RS02855 and D174_RS23365 and D174_RS05110 and D174_RS15375 and D174_RS15705 and D174_RS01765 and D174_RS13525 and D174_RS07045

4. (R)-Pantoate:beta-alanine ligase (AMP-forming), EC 6.3.2.1
   ATP + beta-Alanine + Pantoate → PPi + AMP + 2 H+ + PAN  (cytosol)
   Genes: D174_RS24500

5. 3-Hydroxypropionyl-CoA hydro-lyase, EC 4.2.1.116, 4.2.1.17
   3-Hydroxypropanoyl-CoA ⇌ H2O + Acrylyl-CoA  (cytosol)
   Genes: D174_RS16200 and D174_RS06360 and D174_RS07925 and D174_RS16125 and D174_RS07605 and D174_RS19295 and D174_RS15240 and D174_RS06350 and D174_RS13160 and D174_RS16190 and D174_RS20785 and D174_RS23645 and D174_RS06075 and D174_RS10205 and D174_RS20740 and D174_RS21595 and D174_RS11335 and D174_RS22495 and D174_RS04995 and D174_RS17795 and D174_RS05010 and D174_RS16195 and D174_RS00230

6. L-aspartate 1-carboxy-lyase (beta-alanine-forming), EC 4.1.1.11, 4.1.1.15
   L-Aspartate + H+ → CO2 + beta-Alanine  (cytosol)
   Genes: D174_RS24495 and D174_RS09820